AGORA2 Escherichia coli KTE233: Tyrosine metabolism
Organism: Escherichia coli KTE233
18 reactions and 27 genes.

- 3,4-Dihydroxymandelaldehyde + proton + Nicotinamide adenine dinucleotide - reduced <=> 3,4-Dihydroxyphenylethyleneglycol + Nicotinamide adenine dinucleotide in the cytosol. 3, 4-Dihydroxyphenylethyleneglycol:NAD+ Oxidoreductase (EC 1.1.1.1), encoded by WP_001058802.1 or A191_RS11085 or A191_RS03440 or A191_RS08755 or A191_RS04665 or WP_000855625.1.
- 3-Hydroxyphenylacetate + proton + Nicotinamide adenine dinucleotide - reduced + O2 => (3,4-dihydroxyphenyl)acetate + Water + Nicotinamide adenine dinucleotide in the cytosol. 3-Hydroxyphenylacetate,NADH:oxygen oxidoreductase (3-hydroxylating) (EC 1.14.13.3), encoded by A191_RS10805.
- (3,4-dihydroxyphenyl)acetate + O2 => 5-Carboxymethyl-2-hydroxymuconate semialdehyde + proton in the cytosol. 3,4-dihydroxyphenylacetate 2,3-dioxygenase (EC 1.13.11.15), encoded by (WP_000516990.1 or A191_RS10775) or (A191_RS10775 or WP_000516990.1).
- 5-Carboxymethyl-2-hydroxymuconate semialdehyde + Water + Nicotinamide adenine dinucleotide => 5-Carboxymethyl-2-hydroxymuconate + 2 proton + Nicotinamide adenine dinucleotide - reduced in the cytosol. 4 carboxy 2 hydroxymuconate 6 semialdehyde dehydrogenase (EC 1.1.1.312), encoded by WP_001548077.1 or A191_RS10770.
- 5-Carboxymethyl-2-hydroxymuconate <=> 5-Carboxy-2-oxohept-3-enedioate in the cytosol. 5 carboxymethyl 2 hydroxymuconate delta isomerase (EC 5.3.3.10), encoded by A191_RS10780.
- 5-Carboxy-2-oxohept-3-enedioate + proton => 2-Hydroxyhepta-2-4-dienedioate + Carbon dioxide in the cytosol. 5 carboxy 2 oxohept 3 enedioate decarboxylation (EC 4.1.1.68), encoded by A191_RS10765.
- 2-Hydroxyhepta-2-4-dienedioate <=> 2-Oxohept-3-ene-1,7-dioate in the cytosol. 2-hydroxyhepta-2,4-diene-1,7-dioate isomerase (EC 4.1.1.68), encoded by WP_000679090.1 or A191_RS10765.
- 2-Oxohept-3-ene-1,7-dioate + Water => 2,4-Dihydroxyhept-2-enedioate in the cytosol. 2-oxo-hept-3-ene-1,7-dioate hydratase (EC 4.2.1.-), encoded by WP_000459750.1 or A191_RS10785.
- 2,4-Dihydroxyhept-2-enedioate => Pyruvate + Succinic semialdehyde in the cytosol. 2,4-dihydroxyhept-2-ene-1,7-dioic acid aldolase (EC 4.1.2.52), encoded by A191_RS10790.
- 4-hydroxyphenylacetate + proton + Nicotinamide adenine dinucleotide - reduced + O2 => (3,4-dihydroxyphenyl)acetate + Water + Nicotinamide adenine dinucleotide in the cytosol. 4-hydroxyphenylacetate,nadh[c]:oxygen oxidoreductase (3-hydroxylating) (EC 1.14.13.3), encoded by A191_RS10805.
- L-Arogenate + Nicotinamide adenine dinucleotide <=> Carbon dioxide + Nicotinamide adenine dinucleotide - reduced + L-tyrosine in the cytosol. Arogenate dehydrogenase (NAD+) (EC 1.3.1.43), encoded by 1181777.3.603_10_23.peg.
- S-Adenosyl-L-methionine + Nicotinamide adenine dinucleotide phosphate - reduced + L-tyrosine <=> 5-Deoxyadenosine + proton + Iminoglycine + L-methionine + Nicotinamide adenine dinucleotide phosphate + p-Cresol in the cytosol. 2-iminoacetate synthase, encoded by 1181777.3.2113.peg.
- 2-Oxoglutarate + L-tyrosine <=> 3-(4-hydroxyphenyl)pyruvate + L-glutamate in the cytosol. Tyrosine Transaminase (EC 2.6.1.1, 2.6.1.5, 2.6.1.57, 2.6.1.9), encoded by 1181777.3.2225_16.peg or 1181777.3.2515_21.peg or 1181777.3.3544_21.peg or 1181777.3.4743_20.peg.
- 3-(4-hydroxyphenyl)pyruvate + O2 => Carbon dioxide + homogentisate in the cytosol. 4-Hydroxyphenylpyruvate:Oxygen Oxidoreductase (EC 1.13.11.27), encoded by A191_RS11390 or A191_RS11390.
- Maleylpyruvate <=> 3-Fumarylpyruvate in the cytosol. 3-Maleylpyruvate cis-trans-isomerase, encoded by WP_000861334.1.
- Nicotinamide adenine dinucleotide + Prephenate => 3-(4-hydroxyphenyl)pyruvate + Carbon dioxide + Nicotinamide adenine dinucleotide - reduced in the cytosol. prephenate dehydrogenase (EC 1.3.1.12), encoded by 1181777.3.603_10_23.peg.
- Nicotinamide adenine dinucleotide phosphate + Prephenate => 3-(4-hydroxyphenyl)pyruvate + Carbon dioxide + Nicotinamide adenine dinucleotide phosphate - reduced in the cytosol. PrephenateNADP+ oxidoreductase(decarboxylating) (EC 1.3.1.13), encoded by A191_RS19895.
- Water + O2 + Tyramine => (4-hydroxyphenyl)acetaldehyde + Hydrogen peroxide + Ammonium in the cytosol. Tyramine:Oxygen Oxidoreductase (Deaminating) (Flavin-Containing) (Cytosol) (EC 1.4.3.21, 1.4.3.4, 1.4.9.2, 1.4.99.4), encoded by A191_RS03790.

Genes: 1181777.3.2113.peg, WP_001058802.1, A191_RS11085, A191_RS03440, A191_RS08755, A191_RS04665, WP_000855625.1, A191_RS11390, A191_RS10805, WP_001548077.1, A191_RS10770, A191_RS10765, A191_RS10780, A191_RS10790, WP_000516990.1, A191_RS10775, WP_000679090.1, 1181777.3.603_10_23.peg, WP_000861334.1, WP_000459750.1, A191_RS10785, A191_RS19895, A191_RS03790, 1181777.3.2225_16.peg, 1181777.3.2515_21.peg, 1181777.3.3544_21.peg, 1181777.3.4743_20.peg